One subsystem of Model Exported from COBRA Toolbox (emilpaulitz/PCM), a genome-scale metabolic model of Arabidopsis thaliana: 5 reactions and 3 genes.

- Adenosine 5-triphosphate + H+, proton + dCDP ⇌ Adenosine 5-diphosphate + dCTP in the chloroplast. ATP:dCDP phosphotransferase (EC 2.7.4.6), encoded by NDPK3 or NDPK2 or AT4G23900.
- Adenosine 5-triphosphate + H+, proton + dTDP ⇌ Adenosine 5-diphosphate + dTTP in the chloroplast. ATP:dTDP phosphotransferase (EC 2.7.4.6), encoded by NDPK3 or NDPK2 or AT4G23900.
- Adenosine 5-triphosphate + dUDP ⇌ Adenosine 5-diphosphate + dUTP in the chloroplast. ATP:dUDP phosphotransferase (EC 2.7.4.6), encoded by NDPK3 or NDPK2 or AT4G23900.
- H2O, water + H+, proton + dUTP → Diphosphate, Pyrophosphate + dUMP in the chloroplast. dUTP nucleotidohydrolase (EC 3.6.1.23), encoded by unknown gene. Evidence and GPR from Uniprot or BRENDA
- Adenosine 5-triphosphate + H+, proton + dTMP → Adenosine 5-diphosphate + dTDP in the chloroplast. ATP:dTMP phosphotransferase (EC 2.7.4.12, 2.7.4.9), no gene assigned. Imported from aragem model, gpr from Uniprot

Genes: NDPK3, NDPK2, AT4G23900

Subsystem: MetaCyc:pyrimidine deoxyribonucleotides de novo biosynthesis I